Exchange and demand reactions in an organism or community that the file does not name
Subsystem of allOutput (diCenzo-GC/Rhizobium_review_article), a genome-scale metabolic model of an organism or community that the file does not name. It holds 21 reactions.

Boundary reactions, cytosol, both ways: deoxyheptulosaric acid.
Boundary reactions, extracellular space, both ways: H2O; H+; CO2; O2; Co2+; Phosphate; Mg; Ca2+; Mn2+; Fe2+; fe3; Zn2+; K+; Na+; BIOT; NH3; Sulfate; D-Glucose; Succinate.
Boundary reactions, extracellular space, leaves the system: Sucrose.